NT5011 (franciscozorrilla/melanie_screen_GEMs): Fatty acid synthesis
Organism: an organism or community that the file does not name
14 reactions and 6 genes.
The model file names no subsystems; reactions are grouped by the subsystem or pathway that their identifiers have in BiGG, VMH, KEGG or MetaCyc, so a group may be only a fragment of its pathway.

reaction | equation | compartment | EC | gene rule | PMID
C100SN: Fatty acid biosynthesis (n-C10:0) | Acetoacetyl-ACP + 11 H+ + 3 Malonyl-[acyl-carrier protein] + 8 Nicotinamide adenine dinucleotide phosphate - reduced → 3 Acyl carrier protein + 3 CO2 + Decanoyl-ACP (n-C10:0ACP) + 4 H2O + 8 Nicotinamide adenine dinucleotide phosphate | cytosol | - | NZ_LR027880_1_3559 | -
FASC120ACP: Fatty acid biosynthesis (n-C12:0) | Decanoyl-ACP (n-C10:0ACP) + 3 H+ + Malonyl-[acyl-carrier protein] + 2 Nicotinamide adenine dinucleotide phosphate - reduced → Acyl carrier protein + CO2 + Dodecanoyl-ACP (n-C12:0ACP) + H2O + 2 Nicotinamide adenine dinucleotide phosphate | cytosol | - | NZ_LR027880_1_3559 | -
FASC140ACP: Fatty acid biosynthesis (n-C14:0) | Dodecanoyl-ACP (n-C12:0ACP) + 3 H+ + Malonyl-[acyl-carrier protein] + 2 Nicotinamide adenine dinucleotide phosphate - reduced → Acyl carrier protein + CO2 + H2O + Myristoyl-ACP (n-C14:0ACP) + 2 Nicotinamide adenine dinucleotide phosphate | cytosol | - | NZ_LR027880_1_3559 | -
FASC160ACP: Fatty acid biosynthesis (n-C16:0) | 3 H+ + Malonyl-[acyl-carrier protein] + Myristoyl-ACP (n-C14:0ACP) + 2 Nicotinamide adenine dinucleotide phosphate - reduced → Acyl carrier protein + CO2 + H2O + 2 Nicotinamide adenine dinucleotide phosphate + Palmitoyl-ACP (n-C16:0ACP) | cytosol | - | NZ_LR027880_1_3559 | -
FASC180ACP: Fatty acid biosynthesis (n-C18:0) | 3 H+ + Malonyl-[acyl-carrier protein] + 2 Nicotinamide adenine dinucleotide phosphate - reduced + Palmitoyl-ACP (n-C16:0ACP) → Acyl carrier protein + CO2 + H2O + 2 Nicotinamide adenine dinucleotide phosphate + Octadecanoyl-ACP (n-C18:0ACP) | cytosol | - | NZ_LR027880_1_3559 | -
FASC200ACP: Fatty acid biosynthesis (n-C20:0) | 3 H+ + Malonyl-[acyl-carrier protein] + 2 Nicotinamide adenine dinucleotide phosphate - reduced + Octadecanoyl-ACP (n-C18:0ACP) → Acyl carrier protein + CO2 + H2O + 2 Nicotinamide adenine dinucleotide phosphate + Eicosanoyl-ACP (n-C20:0) | cytosol | - | NZ_LR027880_1_3559 | -
FASC181ACP: Fatty acid biosynthesis (n-C18:1) | 2 H+ + Malonyl-[acyl-carrier protein] + Nicotinamide adenine dinucleotide phosphate - reduced + Palmitoyl-ACP (n-C16:0ACP) → Acyl carrier protein + CO2 + H2O + Nicotinamide adenine dinucleotide phosphate + Cis-octadec-11-enoyl-[acyl-carrier protein] (n-C18:1) | cytosol | - | NZ_LR027880_1_3559 | -
KAS_HP2: KAS HP2 | 2 H+ + Malonyl-[acyl-carrier protein] + Nicotinamide adenine dinucleotide phosphate - reduced + Palmitoyl-ACP (n-C16:0ACP) → (R)-3-Hydroxyoctadecanoyl-[acyl-carrier protein] + Acyl carrier protein + CO2 + Nicotinamide adenine dinucleotide phosphate | cytosol | - | NZ_LR027880_1_3559 | -
FASC161ACP: Fatty acid biosynthesis (n-C16:1) | 2 H+ + Malonyl-[acyl-carrier protein] + Myristoyl-ACP (n-C14:0ACP) + Nicotinamide adenine dinucleotide phosphate - reduced → Acyl carrier protein + CO2 + H2O + Cis-hexadec-9-enoyl-[acyl-carrier protein] (n-C16:1) + Nicotinamide adenine dinucleotide phosphate | cytosol | - | NZ_LR027880_1_3559 | -
KAS_HP: KAS HP | 2 H+ + Malonyl-[acyl-carrier protein] + Myristoyl-ACP (n-C14:0ACP) + Nicotinamide adenine dinucleotide phosphate - reduced → R-3-hydroxypalmitoyl-[acyl-carrier protein] + Acyl carrier protein + CO2 + Nicotinamide adenine dinucleotide phosphate | cytosol | - | NZ_LR027880_1_3559 | -
FASC141ACP: Fatty acid biosynthesis (n-C14:1) | Dodecanoyl-ACP (n-C12:0ACP) + 2 H+ + Malonyl-[acyl-carrier protein] + Nicotinamide adenine dinucleotide phosphate - reduced → Acyl carrier protein + CO2 + H2O + Nicotinamide adenine dinucleotide phosphate + Cis-tetradec-7-enoyl-[acyl-carrier protein] (n-C14:1) | cytosol | - | NZ_LR027880_1_3559 | -
KAS13: B-ketoacyl synthetase (octadecanoate) | Acetyl-CoA + 23 H+ + 8 Malonyl-CoA + 16 Nicotinamide adenine dinucleotide phosphate - reduced → 8 CO2 + 9 Coenzyme A + 7 H2O + 16 Nicotinamide adenine dinucleotide phosphate + Octadecanoate (n-C18:0) | cytosol | 2.3.1.41 | (NZ_LR027880_1_311 and NZ_LR027880_1_312 and NZ_LR027880_1_313 and NZ_LR027880_1_314) or (NZ_LR027880_1_311 and NZ_LR027880_1_312 and NZ_LR027880_1_313 and NZ_LR027880_1_316) | -
KAS17: B-ketoacyl synthetase (n-C18:1) | Acetyl-CoA + 22 H+ + 8 Malonyl-CoA + 15 Nicotinamide adenine dinucleotide phosphate - reduced → 8 CO2 + 9 Coenzyme A + 7 H2O + 15 Nicotinamide adenine dinucleotide phosphate + Octadecenoate (n-C18:1) | cytosol | - | (NZ_LR027880_1_311 and NZ_LR027880_1_312 and NZ_LR027880_1_313 and NZ_LR027880_1_314) or (NZ_LR027880_1_311 and NZ_LR027880_1_312 and NZ_LR027880_1_313 and NZ_LR027880_1_316) | -
KAS7: B-ketoacyl synthetase (n-C16:1) | Acetyl-CoA + 19 H+ + 7 Malonyl-CoA + 13 Nicotinamide adenine dinucleotide phosphate - reduced → 7 CO2 + 8 Coenzyme A + 6 H2O + Hexadecenoate (n-C16:1) + 13 Nicotinamide adenine dinucleotide phosphate | cytosol | - | (NZ_LR027880_1_311 and NZ_LR027880_1_312 and NZ_LR027880_1_313 and NZ_LR027880_1_314) or (NZ_LR027880_1_311 and NZ_LR027880_1_312 and NZ_LR027880_1_313 and NZ_LR027880_1_316) | -

Genes: NZ_LR027880_1_3559, NZ_LR027880_1_311, NZ_LR027880_1_312, NZ_LR027880_1_313, NZ_LR027880_1_314, NZ_LR027880_1_316